Transport, extracellular in Methylocella silvestris BL2
Subsystem of KBase model GCF_000021745.1, a genome-scale metabolic model of Methylocella silvestris BL2. It holds 3 reactions and 3 genes.
The model file names no subsystems; reactions are grouped by the subsystem or pathway that their identifiers have in BiGG, VMH, KEGG or MetaCyc, so a group may be only a fragment of its pathway.

reaction | equation | compartment | EC | gene rule | PMID
L-lactate reversible transport via proton symport | H+ [extracellular space] + L-Lactate [extracellular space] <=> H+ [cytosol] + L-Lactate [cytosol] | several | - | MSIL_RS12400 | -
phosphate transport in/out via three Na+ symporter | Phosphate [extracellular space] + 3 Na+ [extracellular space] <=> Phosphate [cytosol] + 3 Na+ [cytosol] | several | 2.A.58.-.- | MSIL_RS09140 and MSIL_RS15000 | -
calcium transport in/out via proton antiporter | Ca2+ [extracellular space] + H+ [cytosol] => Ca2+ [cytosol] + H+ [extracellular space] | several | 2.A.19.-.- | - | -